One subsystem of AGORA2 Clostridioides difficile M120, a genome-scale metabolic model of Clostridioides difficile M120, version 2.01: 13 reactions and 27 genes.

1. Amide hydrolase
   Amide + H2O <=> R total + Ammonium  (cytosol)
   Genes: (CDIFFM120_RS16785 or CDIFFM120_RS11350 or WP_003421069.1 or CDIFFM120_RS02135) or CDIFFM120_RS16885

2. cyclic 2,3-diphosphoglycerate synthase
   2,3-bisphosphonato-D-glycerate(5-) + ATP + H+ <=> ADP + Cyclic 2,3-bisphospho-D-glycerate + phosphate  (cytosol)
   Genes: CDIFFM120_RS00690 or WP_003421206.1

3. D-Glyceraldehyde 3-phosphate phosphatase
   L-arginine + Glyceraldehyde 3-phosphate <=> H+ + L-N2-(2-Carboxyethyl)arginine + phosphate  (cytosol)
   Genes: CDIFFM120_RS01325 or WP_011860640.1

4. Carboxylic Acid Dissociation, EC 4.2.1.1
   CO2 + H2O <=> H+ + Bicarbonate  (cytosol)
   Genes: KNZ77_RS10830 [WP_003423380.1] or CDIFFM120_RS12100

5. Peptidylproline Cis-Trans-Isomerase, EC 5.2.1.8
   Peptidylproline-(Omega=0) <=> Peptidylproline-(Omega=180)  (cytosol)
   Genes: WP_003420114.1 or KNZ77_RS06590 [WP_009889131.1] or WP_003417275.1

6. S-Adenosyl-L-Methionine:2- (3-Carboxy-3-Aminopropyl)-L-Histidine Methyltransferase, EC 2.1.1.98
   Peptide-2-[3-Carboxy-3-(Methylammonio)Propyl]-L-Histidine + S-Adenosyl-L-homocysteine + H+ <=> Peptide-2-(3-Carboxy-3-Aminopropyl)-L-Histidine + S-Adenosyl-L-methionine  (cytosol)
   Genes: CDIFFM120_RS04030

7. alcohol:NAD+ oxidoreductase
   2-Hydroxymethylnaphthalene + NAD+ <=> 2-Naphthaldehyde + H+ + NADH  (cytosol)
   Genes: CDIFFM120_RS15640 or CDIFFM120_RS02275 or CDIFFM120_RS12670 or CDIFFM120_RS02180 or CDIFFM120_RS15850 or WP_003422425.1 or CDIFFM120_RS16355 or WP_003423972.1

8. alcohol:NAD+ oxidoreductase
   1-Hydroxymethylnaphthalene + NAD+ <=> 1-Naphthaldehyde + H+ + NADH  (cytosol)
   Genes: CDIFFM120_RS15640 or CDIFFM120_RS02180 or CDIFFM120_RS15850 or CDIFFM120_RS02275 or CDIFFM120_RS12670 or WP_003423972.1 or WP_003422425.1 or CDIFFM120_RS16355

9. primary_alcohol:NAD+ oxidoreductase
   Primary alcohol + NAD+ <=> Aldehyde + H+ + NADH  (cytosol)
   Genes: CDIFFM120_RS15640 or WP_003422425.1 or CDIFFM120_RS16355 or WP_003423972.1 or CDIFFM120_RS02275 or CDIFFM120_RS12670 or CDIFFM120_RS02180 or CDIFFM120_RS15850

10. Aldehyde:oxygen oxidoreductase
   Aldehyde + H2O + O2 => R total + Hydrogen peroxide + H+  (cytosol)
   Genes: WP_003424365.1 or WP_003424423.1 or WP_003424352.1

11. [Acetyl-CoA carboxylase] phosphate phosphohydrolase
   [Acetyl-CoA carboxylase] phosphate + H2O <=> [Acetyl-CoA carboxylase] + H+ + phosphate  (cytosol)
   Genes: WP_003423242.1

12. Secondary_alcohol:NAD+ oxidoreductase
   Secondary alcohol + NAD+ <=> H+ + Ketone + NADH  (cytosol)
   Genes: CDIFFM120_RS15640 or CDIFFM120_RS16355 or WP_003422425.1 or WP_003423972.1 or CDIFFM120_RS02275 or CDIFFM120_RS12670 or CDIFFM120_RS02180 or CDIFFM120_RS15850

13. (S)-Methylmalonate Semialdehyde:Oxygen Oxidoreductase Valine, Leucine And Isoleucine Degradation, EC 1.2.3.1
   Methylmalonate + Hydrogen peroxide + H+ <=> 2-methyl-3-oxopropanoate + H2O + O2  (cytosol)
   Genes: WP_003424365.1 or WP_003424352.1 or WP_003424423.1

Genes: WP_003424365.1, WP_003424423.1, WP_003424352.1, CDIFFM120_RS16785, CDIFFM120_RS11350, WP_003421069.1, CDIFFM120_RS02135, CDIFFM120_RS16885, CDIFFM120_RS00690, WP_003421206.1, CDIFFM120_RS01325, WP_011860640.1, KNZ77_RS10830, CDIFFM120_RS12100, WP_003420114.1, KNZ77_RS06590, WP_003417275.1, CDIFFM120_RS04030, CDIFFM120_RS15640, CDIFFM120_RS02275, CDIFFM120_RS12670, CDIFFM120_RS02180, CDIFFM120_RS15850, WP_003422425.1, CDIFFM120_RS16355, WP_003423972.1, WP_003423242.1

Subsystem: Miscellaneous